# Metabolic pathways - Spirillospora sp. NBC_01491 (part 4 of 8)
KEGG pathway spiq01100
Organism: Spirillospora sp. NBC_01491 (Prokaryotes > Bacteria > Actinomycetota > Spirillospora)
The steps and any description are KEGG's general ones. This genome's genes are matched to them by orthology.

## F420 biosynthesis, archaea (module M00378, partly present)
Step 2: 5-Amino-5-(4-hydroxybenzyl)-6-(D-ribitylimino)-5,6-dihydrouracil <=> 7,8-Didemethyl-8-hydroxy-5-deazariboflavin. 5-Amino-5-(4-hydroxybenzyl)-6-(D-ribitylimino)-5,6-dihydrouracil + S-Adenosyl-L-methionine <=> 7,8-Didemethyl-8-hydroxy-5-deazariboflavin + Ammonia + L-Methionine + 5'-Deoxyadenosine (R12162, EC 4.3.1.32). Catalysed by FO synthase: OHA34_18505.
Step 3: New starting compound: (2S)-2-Phospholactate <=> (2S)-Lactyl-2-diphospho-5'-guanosine. (2S)-2-Phospholactate + GTP <=> (2S)-Lactyl-2-diphospho-5'-guanosine + Diphosphate (R09397, EC 2.7.7.68). Catalysed by 2-phospho-L-lactate/phosphoenolpyruvate guanylyltransferase: cofC (OHA34_32775).
Step 4: (2S)-Lactyl-2-diphospho-5'-guanosine + 7,8-Didemethyl-8-hydroxy-5-deazariboflavin <=> Coenzyme F420-0. 7,8-Didemethyl-8-hydroxy-5-deazariboflavin + (2S)-Lactyl-2-diphospho-5'-guanosine <=> Coenzyme F420-0 + GMP (R09398, EC 2.7.8.28). Catalysed by LPPG:FO 2-phospho-L-lactate transferase: cofD (OHA34_18495).
Step 5: Coenzyme F420-0 <=> Coenzyme F420-1. Coenzyme F420-0 + GTP + L-Glutamate <=> Coenzyme F420-1 + GDP + Orthophosphate (R09399, EC 6.3.2.31). Catalysed by dehydro coenzyme F420 reductase / coenzyme F420-0:L-glutamate ligase / coenzyme F420-1:gamma-L-glutamate ligase: OHA34_18500.
Step 6: Coenzyme F420-1 <=> Coenzyme F420. Coenzyme F420-1 + GTP + L-Glutamate <=> Coenzyme F420 + GDP + Orthophosphate (R09400, EC 6.3.2.34). Catalysed by dehydro coenzyme F420 reductase / coenzyme F420-0:L-glutamate ligase / coenzyme F420-1:gamma-L-glutamate ligase: OHA34_18500.

## NAD biosynthesis, tryptophan => quinolinate => NAD (module M00912, partly present)
Step 1: L-Tryptophan <=> L-Formylkynurenine. L-Tryptophan + Oxygen <=> L-Formylkynurenine (R00678, EC 1.13.11.11). Catalysed by tryptophan 2,3-dioxygenase: OHA34_01820.
Step 2: L-Formylkynurenine <=> L-Kynurenine. Reaction R01959. No gene is listed for this step.
Step 3: L-Kynurenine <=> 3-Hydroxy-L-kynurenine. Reaction R01960. No gene is listed for this step.
Step 4: 3-Hydroxy-L-kynurenine <=> 3-Hydroxyanthranilate. 3-Hydroxy-L-kynurenine + H2O <=> 3-Hydroxyanthranilate + L-Alanine (R02668, EC 3.7.1.3). Catalysed by kynureninase: kynU (OHA34_00565).
Step 5: 3-Hydroxyanthranilate <=> 2-Amino-3-carboxymuconate semialdehyde. 3-Hydroxyanthranilate + Oxygen <=> 2-Amino-3-carboxymuconate semialdehyde (R02665, EC 1.13.11.6). Catalysed by 3-hydroxyanthranilate 3,4-dioxygenase: OHA34_00555.
Step 6: 2-Amino-3-carboxymuconate semialdehyde <=> Quinolinate. Quinolinate + H2O <=> 2-Amino-3-carboxymuconate semialdehyde (R04293). Non-enzymatic.
Step 7: Quinolinate <=> Nicotinate D-ribonucleotide. Reaction R03348 (nadC), as in step 3 of module M00115.
Step 8: Nicotinate D-ribonucleotide <=> Deamino-NAD+. Reaction R03005 (nadD, OHA34_11400), as in step 4 of module M00115.
Step 9: Deamino-NAD+ <=> NAD+. Reaction R00257 (OHA34_35115), as in step 5 of module M00115.

## Thiamine biosynthesis, prokaryotes, AIR (+ DXP/glycine) => TMP/TPP (module M00895, partly present)
Step 1: Sulfur-carrier protein <=> Adenylyl-[sulfur-carrier protein]. Reaction R07459. No gene is listed for this step.
Step 2: Adenylyl-[sulfur-carrier protein] <=> Thiocarboxy-[sulfur-carrier protein]. [Enzyme]-S-sulfanylcysteine + Adenylyl-[sulfur-carrier protein] + Reduced acceptor <=> AMP + Thiocarboxy-[sulfur-carrier protein] + [Enzyme]-cysteine + Acceptor (R07461, EC 2.8.1.4). Catalysed by tRNA uracil 4-sulfurtransferase: thiI (OHA34_35595).
Step 3: New starting compound: Glycine <=> Iminoglycine. Glycine + Oxygen <=> Iminoglycine + Hydrogen peroxide (R07463, EC 1.4.3.19). Catalysed by glycine oxidase: thiO (OHA34_35665).
Step 4: 1-Deoxy-D-xylulose 5-phosphate + Iminoglycine + Thiocarboxy-[sulfur-carrier protein] <=> 2-[(2R,5Z)-2-Carboxy-4-methylthiazol-5(2H)-ylidene]ethyl phosphate. 1-Deoxy-D-xylulose 5-phosphate + Iminoglycine + Thiocarboxy-[sulfur-carrier protein] <=> 2-[(2R,5Z)-2-Carboxy-4-methylthiazol-5(2H)-ylidene]ethyl phosphate + Sulfur-carrier protein + 2 H2O (R10247, EC 2.8.1.10). Catalysed by thiazole synthase: OHA34_35655.
Step 5: 2-[(2R,5Z)-2-Carboxy-4-methylthiazol-5(2H)-ylidene]ethyl phosphate <=> 2-(2-Carboxy-4-methylthiazol-5-yl)ethyl phosphate. Reaction R09977. No gene is listed for this step.
Step 6: New starting compound: Aminoimidazole ribotide <=> 4-Amino-2-methyl-5-(phosphooxymethyl)pyrimidine. Reaction R03472. No gene is listed for this step.
Step 7: 4-Amino-2-methyl-5-(phosphooxymethyl)pyrimidine <=> 4-Amino-5-hydroxymethyl-2-methylpyrimidine diphosphate. ATP + 4-Amino-2-methyl-5-(phosphooxymethyl)pyrimidine <=> ADP + 4-Amino-5-hydroxymethyl-2-methylpyrimidine diphosphate (R04509, EC 2.7.4.7). Catalysed by hydroxymethylpyrimidine/phosphomethylpyrimidine kinase: thiD (OHA34_32945).
Step 8: 4-Amino-5-hydroxymethyl-2-methylpyrimidine diphosphate + 2-(2-Carboxy-4-methylthiazol-5-yl)ethyl phosphate <=> Thiamin monophosphate. 4-Amino-5-hydroxymethyl-2-methylpyrimidine diphosphate + 2-(2-Carboxy-4-methylthiazol-5-yl)ethyl phosphate <=> Thiamin monophosphate + Diphosphate + CO2 (R10712, EC 2.5.1.3). Catalysed by thiamine-phosphate pyrophosphorylase: thiE (OHA34_35680).
Step 9: Thiamin monophosphate <=> Thiamin diphosphate. ATP + Thiamin monophosphate <=> ADP + Thiamin diphosphate (R00617, EC 2.7.4.16). Catalysed by thiamine-monophosphate kinase: OHA34_32935.

## Tryptophan metabolism, tryptophan => kynurenine => 2-aminomuconate (module M00038, partly present)
Step 1: L-Tryptophan <=> L-Formylkynurenine. Reaction R00678 (OHA34_01820), as in step 1 of module M00912.
Step 2: L-Formylkynurenine <=> L-Kynurenine. Reaction R01959. No gene is listed for this step.
Step 3: L-Kynurenine <=> 3-Hydroxy-L-kynurenine. Reaction R01960. No gene is listed for this step.
Step 4: 3-Hydroxy-L-kynurenine <=> 3-Hydroxyanthranilate. Reaction R02668 (kynU), as in step 4 of module M00912.
Step 5: 3-Hydroxyanthranilate <=> 2-Amino-3-carboxymuconate semialdehyde. Reaction R02665 (OHA34_00555), as in step 5 of module M00912.
Step 6: 2-Amino-3-carboxymuconate semialdehyde <=> 2-Aminomuconate semialdehyde. 2-Amino-3-carboxymuconate semialdehyde <=> 2-Aminomuconate semialdehyde + CO2 (R04323, EC 4.1.1.45). Catalysed by aminocarboxymuconate-semialdehyde decarboxylase: OHA34_00560.
Step 7: 2-Aminomuconate semialdehyde <=> 2-Aminomuconate. 2-Aminomuconate semialdehyde + NAD+ + H2O <=> 2-Aminomuconate + H+ + NADH (R03889, EC 1.2.1.32). Catalysed by aminomuconate-semialdehyde/2-hydroxymuconate-6-semialdehyde dehydrogenase: OHA34_00535.

## Trans-cinnamate degradation, trans-cinnamate => acetyl-CoA (module M00545, partly present)
Step 1: trans-Cinnamate <=> cis-3-(3-Carboxyethenyl)-3,5-cyclohexadiene-1,2-diol. trans-Cinnamate + Oxygen + NADH + H+ <=> cis-3-(3-Carboxyethenyl)-3,5-cyclohexadiene-1,2-diol + NAD+ (R06783, EC 1.14.12.19). Catalysed by 3-phenylpropionate/trans-cinnamate dioxygenase ferredoxin reductase component: OHA34_34580, OHA34_35670; 3-phenylpropionate/trans-cinnamate dioxygenase ferredoxin component: OHA34_01520.
Step 2: cis-3-(3-Carboxyethenyl)-3,5-cyclohexadiene-1,2-diol <=> trans-2,3-Dihydroxycinnamate. Reaction R06785. No gene is listed for this step.
Step 3: From the substrate of step 1: trans-Cinnamate <=> trans-3-Hydroxycinnamate. Reaction R06781. No gene is listed for this step.
Step 4: trans-3-Hydroxycinnamate <=> trans-2,3-Dihydroxycinnamate. trans-3-Hydroxycinnamate + Oxygen + NADH + H+ <=> trans-2,3-Dihydroxycinnamate + H2O + NAD+ (R06787, EC 1.14.13.127). Catalysed by 3-(3-hydroxy-phenyl)propionate hydroxylase: OHA34_37125.
Step 5: trans-2,3-Dihydroxycinnamate <=> 2-Hydroxy-6-ketononatrienedioate. Reaction R06788. No gene is listed for this step.
Step 6: 2-Hydroxy-6-ketononatrienedioate <=> 2-Hydroxy-2,4-pentadienoate. Reaction R06789. No gene is listed for this step.
Step 7: 2-Hydroxy-2,4-pentadienoate <=> 4-Hydroxy-2-oxopentanoate. 2-Hydroxy-2,4-pentadienoate + H2O <=> 4-Hydroxy-2-oxopentanoate (R02601, EC 4.2.1.80). Catalysed by 2-keto-4-pentenoate hydratase: OHA34_00540.
Step 8: 4-Hydroxy-2-oxopentanoate <=> Acetaldehyde. Acetaldehyde + Pyruvate <=> 4-Hydroxy-2-oxopentanoate (R00750, EC 4.1.3.39). Catalysed by 4-hydroxy 2-oxovalerate aldolase: dmpG (OHA34_27540).
Step 9: Acetaldehyde <=> Acetyl-CoA. Acetaldehyde + CoA + NAD+ <=> Acetyl-CoA + NADH + H+ (R00228, EC 1.2.1.10). Catalysed by acetaldehyde dehydrogenase: OHA34_27545.

## Methylcitrate cycle (module M00982, partly present)
Step 1: Oxaloacetate + Propanoyl-CoA <=> 2-Methylcitrate. Reaction R00931. No gene is listed for this step.
Step 2: 2-Methylcitrate <=> 2-Methyl-trans-aconitate. Reaction R11263. No gene is listed for this step.
Step 3: 2-Methyl-trans-aconitate <=> (Z)-But-2-ene-1,2,3-tricarboxylate. Reaction R11264. No gene is listed for this step.
Step 4: (Z)-But-2-ene-1,2,3-tricarboxylate <=> (2S,3R)-3-Hydroxybutane-1,2,3-tricarboxylate. (2S,3R)-3-Hydroxybutane-1,2,3-tricarboxylate <=> (Z)-But-2-ene-1,2,3-tricarboxylate + H2O (R04425, EC 4.2.1.99). Catalysed by aconitate hydratase A / 2-methylisocitrate dehydratase: acnA.
Step 5: (2S,3R)-3-Hydroxybutane-1,2,3-tricarboxylate <=> Succinate. (2S,3R)-3-Hydroxybutane-1,2,3-tricarboxylate <=> Pyruvate + Succinate (R00409, EC 4.1.3.30). Catalysed by isocitrate/methylisocitrate lyase: aceA.
Step 6: Succinate <=> Fumarate. Reaction R02164 (OHA34_30240, OHA34_30280, OHA34_30245, OHA34_30275, OHA34_30285), as in step 8 of module M00009.
Step 7: Fumarate <=> (S)-Malate. Reaction R01082 (OHA34_29910, OHA34_29900), as in step 9 of module M00009.
Step 8: (S)-Malate <=> Oxaloacetate. Reaction R00342 (OHA34_19105), as in step 10 of module M00009.

## Tyrosine degradation, tyrosine => homogentisate (module M00044, partly present)
Step 1: L-Tyrosine <=> 3-(4-Hydroxyphenyl)pyruvate. L-Tyrosine + 2-Oxoglutarate <=> 3-(4-Hydroxyphenyl)pyruvate + L-Glutamate (R00734, EC 2.6.1.1, 2.6.1.9). Catalysed by aspartate aminotransferase: OHA34_05875, OHA34_19925; histidinol-phosphate aminotransferase: cobC, OHA34_21390, hisC, OHA34_36490.
Step 2: 3-(4-Hydroxyphenyl)pyruvate <=> Homogentisate. 3-(4-Hydroxyphenyl)pyruvate + Oxygen <=> Homogentisate + CO2 (R02521, EC 1.13.11.27). Catalysed by 4-hydroxyphenylpyruvate dioxygenase: hppD (OHA34_29795).
Step 3: Homogentisate <=> 4-Maleylacetoacetate. Homogentisate + Oxygen <=> 4-Maleylacetoacetate (R02519, EC 1.13.11.5). Catalysed by homogentisate 1,2-dioxygenase: OHA34_21860, OHA34_27450.
Step 4: 4-Maleylacetoacetate <=> 4-Fumarylacetoacetate. Reaction R03181. No gene is listed for this step.
Step 5: 4-Fumarylacetoacetate <=> Acetoacetate + Fumarate. Acetoacetate + Fumarate <=> 4-Fumarylacetoacetate + H2O (R01364, EC 3.7.1.2). Catalysed by fumarylacetoacetase: fahA (OHA34_21870).

## Pantothenate biosynthesis, valine/L-aspartate => pantothenate (module M00119, partly present)
Step 1: L-Valine <=> 3-Methyl-2-oxobutanoic acid. Reaction R01214 (OHA34_08145, OHA34_32595), as in step 5 of module M00019.
Step 2: 3-Methyl-2-oxobutanoic acid <=> 2-Dehydropantoate. 5,10-Methylenetetrahydrofolate + 3-Methyl-2-oxobutanoic acid + H2O <=> Tetrahydrofolate + 2-Dehydropantoate (R01226, EC 2.1.2.11). Catalysed by 3-methyl-2-oxobutanoate hydroxymethyltransferase: panB (OHA34_35095).
Step 3: 2-Dehydropantoate <=> (R)-Pantoate. Reaction R02472. No gene is listed for this step.
Step 4: New starting compound: L-Aspartate <=> beta-Alanine. L-Aspartate <=> beta-Alanine + CO2 (R00489, EC 4.1.1.11, 4.1.1.15). Catalysed by aspartate 1-decarboxylase: OHA34_20705; glutamate decarboxylase: OHA34_25695.
Step 5: (R)-Pantoate + beta-Alanine <=> Pantothenate. ATP + (R)-Pantoate + beta-Alanine <=> AMP + Diphosphate + Pantothenate (R02473, EC 6.3.2.1). Catalysed by pantoate--beta-alanine ligase: panC (OHA34_20710).

## Fatty acid biosynthesis, initiation (module M00082, partly present)
Step 1: Acetyl-CoA <=> Malonyl-CoA. ATP + Acetyl-CoA + HCO3- <=> ADP + Orthophosphate + Malonyl-CoA (R00742, EC 6.4.1.2). Catalysed by acetyl-CoA carboxylase, biotin carboxylase subunit: OHA34_06600, OHA34_31350; acetyl-CoA carboxylase biotin carboxyl carrier protein: accB (OHA34_06605); acetyl-CoA/propionyl-CoA/long-chain acyl-CoA carboxylase, biotin carboxylase, biotin carboxyl carrier protein: OHA34_18950.
Step 2: Malonyl-CoA <=> Malonyl-[acyl-carrier protein]. Malonyl-CoA + Acyl-carrier protein <=> CoA + Malonyl-[acyl-carrier protein] (R01626, EC 2.3.1.39). Catalysed by [acyl-carrier-protein] S-malonyltransferase: OHA34_12185.
Step 3: From the substrate of step 1: Acetyl-CoA <=> Acetyl-[acyl-carrier protein]. Reaction R01624. No gene is listed for this step.
Step 4: Acetyl-[acyl-carrier protein] + Malonyl-[acyl-carrier protein] <=> Acetoacetyl-[acp]. Acetyl-[acyl-carrier protein] + Malonyl-[acyl-carrier protein] <=> Acetoacetyl-[acp] + CO2 + Acyl-carrier protein (R04355, EC 2.3.1.179). Catalysed by 3-oxoacyl-[acyl-carrier-protein] synthase II: fabF (OHA34_12200).
Alternative to steps 3-4: Acetyl-CoA + Malonyl-[acyl-carrier protein] <=> Acetoacetyl-[acp]. Acetyl-CoA + Malonyl-[acyl-carrier protein] <=> Acetoacetyl-[acp] + CoA + CO2 (R10707, EC 2.3.1.180). Catalysed by 3-oxoacyl-[acyl-carrier-protein] synthase III: OHA34_06975, OHA34_12190.

## Molybdenum cofactor biosynthesis, GTP => molybdenum cofactor (module M00880, partly present)
Step 1: GTP <=> (8S)-3',8-Cyclo-7,8-dihydroguanosine 5'-triphosphate. GTP + S-Adenosyl-L-methionine + Reduced acceptor <=> (8S)-3',8-Cyclo-7,8-dihydroguanosine 5'-triphosphate + 5'-Deoxyadenosine + L-Methionine + Acceptor (R09394, EC 4.1.99.22). Catalysed by GTP 3',8-cyclase: moaA (OHA34_01785).
Step 2: (8S)-3',8-Cyclo-7,8-dihydroguanosine 5'-triphosphate <=> Precursor Z. (8S)-3',8-Cyclo-7,8-dihydroguanosine 5'-triphosphate + H2O <=> Precursor Z + Diphosphate (R11372, EC 4.6.1.17). Catalysed by cyclic pyranopterin monophosphate synthase: moaC (OHA34_28875).
Step 3: Precursor Z <=> Molybdopterin. Precursor Z + 2 Thiocarboxy-[sulfur-carrier protein] <=> Molybdopterin + 2 Sulfur-carrier protein (R09395, EC 2.8.1.12). Catalysed by molybdopterin synthase catalytic subunit: OHA34_31090.
Step 4: Molybdopterin <=> Adenylated molybdopterin. Reaction R09726. No gene is listed for this step.
Step 5: Adenylated molybdopterin <=> Molybdoenzyme molybdenum cofactor. Adenylated molybdopterin + Molybdate <=> Molybdoenzyme molybdenum cofactor + AMP + H2O (R09735, EC 2.10.1.1). Catalysed by molybdopterin molybdotransferase: OHA34_28870.

## Ergothioneine biosynthesis, bacteria, histidine => ergothioneine (module M01062, partly present)
Step 1: L-Glutamate + L-Cysteine <=> gamma-L-Glutamyl-L-cysteine. ATP + L-Glutamate + L-Cysteine <=> ADP + Orthophosphate + gamma-L-Glutamyl-L-cysteine (R00894, EC 6.3.2.2). Catalysed by glutamate---cysteine ligase: egtA (OHA34_32115); glutamate---cysteine ligase / carboxylate-amine ligase: OHA34_05720, OHA34_19065.
Step 2: New starting compound: L-Histidine <=> Hercynine. L-Histidine + 3 S-Adenosyl-L-methionine + H+ <=> Hercynine + 3 S-Adenosyl-L-homocysteine (R01169, EC 2.1.1.44). Catalysed by L-histidine Nalpha-methyltransferase: OHA34_10625, egtD (OHA34_32130).
Step 3: gamma-L-Glutamyl-L-cysteine + Hercynine <=> gamma-L-Glutamyl-S-(hercyn-2-yl)-L-cysteine S-oxide. Hercynine + gamma-L-Glutamyl-L-cysteine + Oxygen <=> gamma-L-Glutamyl-S-(hercyn-2-yl)-L-cysteine S-oxide + H2O (R11013, EC 1.14.99.50). Catalysed by gamma-glutamyl hercynylcysteine S-oxide synthase: egtB (OHA34_32120).
Step 4: gamma-L-Glutamyl-S-(hercyn-2-yl)-L-cysteine S-oxide <=> S-(Hercyn-2-yl)-L-cysteine S-oxide. gamma-L-Glutamyl-S-(hercyn-2-yl)-L-cysteine S-oxide + H2O <=> S-(Hercyn-2-yl)-L-cysteine S-oxide + L-Glutamate (R11021, EC 3.5.1.118). Catalysed by gamma-glutamyl hercynylcysteine S-oxide hydrolase: egtC (OHA34_32125).
Step 5: S-(Hercyn-2-yl)-L-cysteine S-oxide <=> Ergothioneine. Reaction R11023. No gene is listed for this step.

## Galactofuranan biosynthesis, decaprenyl phosphate + UDP-GlcNAc (+ dTDP-Rha/UDP-Galf) => GL-5 (module M00888, partly present)
Step 1: Decaprenol phosphate + UDP-N-acetyl-D-glucosamine <=> GlcNAc-pyrophosphoryldecaprenol. UDP-N-acetyl-D-glucosamine + Decaprenol phosphate <=> UMP + GlcNAc-pyrophosphoryldecaprenol (R12075, EC 2.7.8.35). Catalysed by UDP-GlcNAc:undecaprenyl-phosphate/decaprenyl-phosphate GlcNAc-1-phosphate transferase: OHA34_16800.
Step 2: GlcNAc-pyrophosphoryldecaprenol + dTDP-L-rhamnose <=> Rhamnosyl-N-acetyl-glucosaminyl-decaprenyl diphosphate. Reaction R12077. No gene is listed for this step.
Step 3: Rhamnosyl-N-acetyl-glucosaminyl-decaprenyl diphosphate + UDP-alpha-D-galactofuranose <=> Glycolipid 3. UDP-alpha-D-galactofuranose + Rhamnosyl-N-acetyl-glucosaminyl-decaprenyl diphosphate <=> UDP + Glycolipid 3 (R12078, EC 2.4.1.287). Catalysed by rhamnopyranosyl-N-acetylglucosaminyl-diphospho-decaprenol beta-1,3/1,4-galactofuranosyltransferase: OHA34_27005.
Step 4: Glycolipid 3 <=> Glycolipid 4. UDP-alpha-D-galactofuranose + Glycolipid 3 <=> UDP + Glycolipid 4 (R12079, EC 2.4.1.287). Catalysed by rhamnopyranosyl-N-acetylglucosaminyl-diphospho-decaprenol beta-1,3/1,4-galactofuranosyltransferase: OHA34_27005.
Step 5: Glycolipid 4 <=> Glycolipid 5. UDP-alpha-D-galactofuranose + Glycolipid 4 <=> UDP + Glycolipid 5 (R12080, EC 2.4.1.288). Catalysed by galactofuranosylgalactofuranosylrhamnosyl-N-acetylglucosaminyl-diphospho-decaprenol beta-1,5/1,6-galactofuranosyltransferase: OHA34_27020.

## Phenylalanine biosynthesis, chorismate => phenylpyruvate => phenylalanine (module M00024, partly present)
Step 1: Chorismate <=> Prephenate (R01715, EC 5.4.99.5). Catalysed by chorismate mutase: OHA34_27920; chorismate mutase: aroH (OHA34_36985).
Step 2: Prephenate <=> Phenylpyruvate. Prephenate <=> Phenylpyruvate + H2O + CO2 (R01373, EC 4.2.1.51). Catalysed by prephenate dehydratase: pheA (OHA34_23135).
Step 3: Phenylpyruvate <=> L-Phenylalanine. L-Phenylalanine + 2-Oxoglutarate <=> Phenylpyruvate + L-Glutamate (R00694, EC 2.6.1.1, 2.6.1.9). Catalysed by aspartate aminotransferase: OHA34_05875, OHA34_19925; histidinol-phosphate aminotransferase: cobC, OHA34_21390, hisC, OHA34_36490.

## C1-unit interconversion, prokaryotes (module M00140, partly present)
Step 1: Tetrahydrofolate <=> 5,10-Methylenetetrahydrofolate. 5,10-Methylenetetrahydrofolate + Glycine + H2O <=> Tetrahydrofolate + L-Serine (R00945, EC 2.1.2.1). Catalysed by glycine hydroxymethyltransferase: OHA34_01280, OHA34_05840, OHA34_16230.
Step 2: 5,10-Methylenetetrahydrofolate <=> 5,10-Methenyltetrahydrofolate. 5,10-Methylenetetrahydrofolate + NADP+ <=> 5,10-Methenyltetrahydrofolate + NADPH (R01220, EC 1.5.1.5). Catalysed by methylenetetrahydrofolate dehydrogenase (NADP+) / methenyltetrahydrofolate cyclohydrolase: OHA34_19125.
Step 3: 5,10-Methenyltetrahydrofolate <=> 10-Formyltetrahydrofolate. 5,10-Methenyltetrahydrofolate + H2O <=> 10-Formyltetrahydrofolate + H+ (R01655, EC 3.5.4.9). Catalysed by methylenetetrahydrofolate dehydrogenase (NADP+) / methenyltetrahydrofolate cyclohydrolase: OHA34_19125.
Step 4: 10-Formyltetrahydrofolate <=> Tetrahydrofolate. Reaction R00943. No gene is listed for this step.

## Histidine degradation, histidine => N-formiminoglutamate => glutamate (module M00045, partly present)
Step 1: L-Histidine <=> Urocanate. L-Histidine <=> Urocanate + Ammonia (R01168, EC 4.3.1.3). Catalysed by histidine ammonia-lyase: OHA34_32195, hutH (OHA34_32225).
Step 2: Urocanate <=> 4-Imidazolone-5-propanoate. 4-Imidazolone-5-propanoate <=> Urocanate + H2O (R02914, EC 4.2.1.49). Catalysed by urocanate hydratase: hutU (OHA34_32230).
Step 3: 4-Imidazolone-5-propanoate <=> N-Formimino-L-glutamate. 4-Imidazolone-5-propanoate + H2O <=> N-Formimino-L-glutamate (R02288, EC 3.5.2.7). Catalysed by imidazolonepropionase: hutI (OHA34_32300), hutI (OHA34_34315).
Step 4: N-Formimino-L-glutamate <=> N-Formyl-L-glutamate. Reaction R02286. No gene is listed for this step.
Step 5: N-Formyl-L-glutamate <=> L-Glutamate. Reaction R00525. No gene is listed for this step.

## Assimilatory sulfate reduction, sulfate => H2S (module M00176, partly present)
Step 1: Sulfate <=> Adenylyl sulfate. ATP + Sulfate <=> Diphosphate + Adenylyl sulfate (R00529, EC 2.7.7.4). Catalysed by sulfate adenylyltransferase subunit 1: OHA34_29470; sulfate adenylyltransferase subunit 2: cysD (OHA34_29465); sulfate adenylyltransferase: cysC (OHA34_29550).
Step 2: Adenylyl sulfate <=> 3'-Phosphoadenylyl sulfate. Reaction R00509. No gene is listed for this step.
Step 3: 3'-Phosphoadenylyl sulfate <=> Sulfite. Thioredoxin + 3'-Phosphoadenylyl sulfate <=> Thioredoxin disulfide + Sulfite + Adenosine 3',5'-bisphosphate (R02021, EC 1.8.4.8). Catalysed by phosphoadenosine phosphosulfate reductase: OHA34_10595.
Step 4: Sulfite <=> Hydrogen sulfide. Hydrogen sulfide + 6 Oxidized ferredoxin + 3 H2O <=> Sulfite + 6 Reduced ferredoxin + 6 H+ (R00859, EC 1.8.7.1). Catalysed by sulfite reductase (ferredoxin): OHA34_10585.

## Isoleucine biosynthesis, pyruvate => 2-oxobutanoate (module M00535, partly present)
Step 1: Pyruvate <=> (R)-2-Methylmalate. Reaction R07399. No gene is listed for this step.
Step 2: (R)-2-Methylmalate <=> 2-Methylmaleate. (R)-2-Methylmalate <=> 2-Methylmaleate + H2O (R03896, EC 4.2.1.35). Catalysed by 3-isopropylmalate/(R)-2-methylmalate dehydratase large subunit: leuC; 3-isopropylmalate/(R)-2-methylmalate dehydratase small subunit: leuD.
Step 3: 2-Methylmaleate <=> D-erythro-3-Methylmalate. 2-Methylmaleate + H2O <=> D-erythro-3-Methylmalate (R03898, EC 4.2.1.35). Catalysed by 3-isopropylmalate/(R)-2-methylmalate dehydratase large subunit: leuC; 3-isopropylmalate/(R)-2-methylmalate dehydratase small subunit: leuD.
Step 4: D-erythro-3-Methylmalate <=> 2-Oxobutanoate. 2-Oxobutanoate + CO2 + NADH + H+ <=> D-erythro-3-Methylmalate + NAD+ (R00994, EC 1.1.1.85). Catalysed by 3-isopropylmalate dehydrogenase: OHA34_32590.

## dTDP-L-Rha biosynthesis, Glc-1P => dTDP-L-Rha (module M00793, partly present)
Step 1: D-Glucose 1-phosphate <=> dTDP-glucose. dTTP + D-Glucose 1-phosphate <=> Diphosphate + dTDP-glucose (R02328, EC 2.7.7.24). Catalysed by glucose-1-phosphate thymidylyltransferase: OHA34_04125, OHA34_06455, OHA34_29475.
Step 2: dTDP-glucose <=> dTDP-4-oxo-6-deoxy-D-glucose. dTDP-glucose <=> dTDP-4-oxo-6-deoxy-D-glucose + H2O (R06513, EC 4.2.1.46). Catalysed by dTDP-glucose 4,6-dehydratase: OHA34_06565, OHA34_25930, rfbB (OHA34_29480).
Step 3: dTDP-4-oxo-6-deoxy-D-glucose <=> dTDP-4-dehydro-beta-L-rhamnose (R06514, EC 5.1.3.13). Catalysed by dTDP-4-dehydrorhamnose 3,5-epimerase: rfbC (OHA34_29490).
Step 4: dTDP-4-dehydro-beta-L-rhamnose <=> dTDP-L-rhamnose. Reaction R02777. No gene is listed for this step.

## Guanine ribonucleotide degradation, GMP => Urate (module M00959, partly present)
Step 1: GMP <=> Guanosine. GMP + H2O <=> Guanosine + Orthophosphate (R01227, EC 3.1.3.5). Catalysed by 5'-nucleotidase: OHA34_26725; 5'-nucleotidase: OHA34_03060; 5'/3'-nucleotidase: surE.
Step 2: Guanosine <=> Guanine. Guanosine + Orthophosphate <=> Guanine + alpha-D-Ribose 1-phosphate (R02147, EC 2.4.2.1). Catalysed by purine-nucleoside phosphorylase: OHA34_18985; purine-nucleoside/S-methyl-5'-thioadenosine phosphorylase / adenosine deaminase: pgeF.
Step 3: Guanine <=> Xanthine. Reaction R01676. No gene is listed for this step.
Step 4: Xanthine <=> Urate. Reaction R02103 (OHA34_15525, OHA34_15530, OHA34_15535), as in step 1 of module M00546.

## Thiamine salvage pathway, HMP/HET => TMP (module M00899, partly present)
Step 1: 5-(2-Hydroxyethyl)-4-methylthiazole <=> 4-Methyl-5-(2-phosphooxyethyl)thiazole. Reaction R04448. No gene is listed for this step.
Step 2: New starting compound: 4-Amino-5-hydroxymethyl-2-methylpyrimidine <=> 4-Amino-2-methyl-5-(phosphooxymethyl)pyrimidine. ATP + 4-Amino-5-hydroxymethyl-2-methylpyrimidine <=> ADP + 4-Amino-2-methyl-5-(phosphooxymethyl)pyrimidine (R03471, EC 2.7.1.49). Catalysed by hydroxymethylpyrimidine/phosphomethylpyrimidine kinase: thiD.
Step 3: 4-Amino-2-methyl-5-(phosphooxymethyl)pyrimidine <=> 4-Amino-5-hydroxymethyl-2-methylpyrimidine diphosphate. Reaction R04509 (thiD), as in step 7 of module M00895.
Step 4: 4-Amino-5-hydroxymethyl-2-methylpyrimidine diphosphate + 4-Methyl-5-(2-phosphooxyethyl)thiazole <=> Thiamin monophosphate. 4-Amino-5-hydroxymethyl-2-methylpyrimidine diphosphate + 4-Methyl-5-(2-phosphooxyethyl)thiazole <=> Diphosphate + Thiamin monophosphate (R03223, EC 2.5.1.3). Catalysed by thiamine-phosphate pyrophosphorylase: thiE.

## GABA biosynthesis, eukaryotes, putrescine => GABA (module M00135, partly present)
Step 1: Putrescine <=> N-Acetylputrescine. Reaction R01156. No gene is listed for this step.
Step 2: N-Acetylputrescine <=> N4-Acetylaminobutanal. N-Acetylputrescine + H2O + Oxygen <=> N4-Acetylaminobutanal + Ammonia + Hydrogen peroxide (R04025, EC 1.4.3.4). Catalysed by monoamine oxidase: OHA34_36270.
Step 3: N4-Acetylaminobutanal <=> 4-Acetamidobutanoate. N4-Acetylaminobutanal + NAD+ + H2O <=> 4-Acetamidobutanoate + NADH + H+ (R05050, EC 1.2.1.3). Catalysed by aldehyde dehydrogenase (NAD+): OHA34_10210, OHA34_15280, OHA34_27930, OHA34_32815.
Step 4: 4-Acetamidobutanoate <=> 4-Aminobutanoate. Reaction R01987. No gene is listed for this step.

## Catechol ortho-cleavage, catechol => 3-oxoadipate (module M00568, partly present)
Step 1: Catechol <=> cis,cis-Muconate. Reaction R00817. No gene is listed for this step.
Step 2: cis,cis-Muconate <=> (S)-5-Oxo-2,5-dihydrofuran-2-acetate (R06989, EC 5.5.1.1). Catalysed by muconate cycloisomerase: OHA34_15595.
Step 3: (S)-5-Oxo-2,5-dihydrofuran-2-acetate <=> 2-Oxo-2,3-dihydrofuran-5-acetate. Reaction R06990. No gene is listed for this step.
Step 4: 2-Oxo-2,3-dihydrofuran-5-acetate <=> 3-Oxoadipate. 2-Oxo-2,3-dihydrofuran-5-acetate + H2O <=> 3-Oxoadipate (R02991, EC 3.1.1.24). Catalysed by 3-oxoadipate enol-lactonase: OHA34_05285.

## dTDP-L-olivose biosynthesis (module M00801, partly present)
Step 1: dTDP-4-oxo-6-deoxy-D-glucose <=> dTDP-3,4-dioxo-2,6-dideoxy-D-glucose. dTDP-4-oxo-6-deoxy-D-glucose <=> dTDP-3,4-dioxo-2,6-dideoxy-D-glucose + H2O (R05518, EC 4.2.1.159). Catalysed by dTDP-4-dehydro-6-deoxy-alpha-D-glucopyranose 2,3-dehydratase: OHA34_04030.
Step 2: dTDP-3,4-dioxo-2,6-dideoxy-D-glucose <=> dTDP-4-oxo-2,6-dideoxy-D-glucose. dTDP-3,4-dioxo-2,6-dideoxy-D-glucose + NADPH + H+ <=> dTDP-4-oxo-2,6-dideoxy-D-glucose + NADP+ (R05526, EC 1.1.1.384). Catalysed by dTDP-3,4-didehydro-2,6-dideoxy-alpha-D-glucose 3-reductase: OHA34_04045.
Step 3: dTDP-4-oxo-2,6-dideoxy-D-glucose <=> dTDP-4-oxo-2,6-dideoxy-L-mannose. Reaction R08597. No gene is listed for this step.
Step 4: dTDP-4-oxo-2,6-dideoxy-L-mannose <=> dTDP-L-olivose. Reaction R06434. No gene is listed for this step.

## Further reactions
Acetoacetyl-[acp] <=> (3R)-3-Hydroxybutanoyl-[acyl-carrier protein]. (3R)-3-Hydroxybutanoyl-[acyl-carrier protein] + NADP+ <=> Acetoacetyl-[acp] + NADPH + H+ (R04533, EC 1.1.1.100). Catalysed by 3-oxoacyl-[acyl-carrier protein] reductase: OHA34_01895, OHA34_06385, OHA34_06440, OHA34_06505, OHA34_06550, OHA34_12855, fabG (OHA34_14510), fabG (OHA34_25950), OHA34_32270, OHA34_33365.
Butyryl-[acp] + Malonyl-[acyl-carrier protein] <=> 3-Oxohexanoyl-[acp]. Butyryl-[acp] + Malonyl-[acyl-carrier protein] <=> 3-Oxohexanoyl-[acp] + CO2 + Acyl-carrier protein (R04952, EC 2.3.1.179). Catalysed by 3-oxoacyl-[acyl-carrier-protein] synthase II: fabF.
3-Oxohexanoyl-[acp] <=> (3R)-3-Hydroxyhexanoyl-[acyl-carrier protein]. (3R)-3-Hydroxyhexanoyl-[acyl-carrier protein] + NADP+ <=> 3-Oxohexanoyl-[acp] + NADPH + H+ (R04953, EC 1.1.1.100). Catalysed by 3-oxoacyl-[acyl-carrier protein] reductase: OHA34_01895, OHA34_06385, OHA34_06440, OHA34_06505, OHA34_06550, OHA34_12855, fabG, OHA34_32270, OHA34_33365.
Hexanoyl-[acp] + Malonyl-[acyl-carrier protein] <=> 3-Oxooctanoyl-[acp]. Hexanoyl-[acp] + Malonyl-[acyl-carrier protein] <=> 3-Oxooctanoyl-[acp] + CO2 + Acyl-carrier protein (R04957, EC 2.3.1.179). Catalysed by 3-oxoacyl-[acyl-carrier-protein] synthase II: fabF.
3-Oxooctanoyl-[acp] <=> (3R)-3-Hydroxyoctanoyl-[acyl-carrier protein]. (3R)-3-Hydroxyoctanoyl-[acyl-carrier protein] + NADP+ <=> 3-Oxooctanoyl-[acp] + NADPH + H+ (R04536, EC 1.1.1.100). Catalysed by 3-oxoacyl-[acyl-carrier protein] reductase: OHA34_01895, OHA34_06385, OHA34_06440, OHA34_06505, OHA34_06550, OHA34_12855, fabG, OHA34_32270, OHA34_33365.
Octanoyl-[acp] + Malonyl-[acyl-carrier protein] <=> 3-Oxodecanoyl-[acp]. Octanoyl-[acp] + Malonyl-[acyl-carrier protein] <=> 3-Oxodecanoyl-[acp] + CO2 + Acyl-carrier protein (R04960, EC 2.3.1.179). Catalysed by 3-oxoacyl-[acyl-carrier-protein] synthase II: fabF.
3-Oxodecanoyl-[acp] <=> (3R)-3-Hydroxydecanoyl-[acyl-carrier protein]. (3R)-3-Hydroxydecanoyl-[acyl-carrier protein] + NADP+ <=> 3-Oxodecanoyl-[acp] + NADPH (R04534, EC 1.1.1.100). Catalysed by 3-oxoacyl-[acyl-carrier protein] reductase: OHA34_01895, OHA34_06385, OHA34_06440, OHA34_06505, OHA34_06550, OHA34_12855, fabG, OHA34_32270, OHA34_33365.
Decanoyl-[acp] + Malonyl-[acyl-carrier protein] <=> 3-Oxododecanoyl-[acp]. Decanoyl-[acp] + Malonyl-[acyl-carrier protein] <=> 3-Oxododecanoyl-[acp] + CO2 + Acyl-carrier protein (R04963, EC 2.3.1.179). Catalysed by 3-oxoacyl-[acyl-carrier-protein] synthase II: fabF.
3-Oxododecanoyl-[acp] <=> (3R)-3-Hydroxydodecanoyl-[acyl-carrier protein]. (3R)-3-Hydroxydodecanoyl-[acyl-carrier protein] + NADP+ <=> 3-Oxododecanoyl-[acp] + NADPH + H+ (R04964, EC 1.1.1.100). Catalysed by 3-oxoacyl-[acyl-carrier protein] reductase: OHA34_01895, OHA34_06385, OHA34_06440, OHA34_06505, OHA34_06550, OHA34_12855, fabG, OHA34_32270, OHA34_33365.
Dodecanoyl-[acyl-carrier protein] + Malonyl-[acyl-carrier protein] <=> 3-Oxotetradecanoyl-[acp]. Dodecanoyl-[acyl-carrier protein] + Malonyl-[acyl-carrier protein] <=> 3-Oxotetradecanoyl-[acp] + CO2 + Acyl-carrier protein (R04726, EC 2.3.1.179). Catalysed by 3-oxoacyl-[acyl-carrier-protein] synthase II: fabF.
3-Oxotetradecanoyl-[acp] <=> (3R)-3-Hydroxytetradecanoyl-[acyl-carrier protein]. (3R)-3-Hydroxytetradecanoyl-[acyl-carrier protein] + NADP+ <=> 3-Oxotetradecanoyl-[acp] + NADPH + H+ (R04566, EC 1.1.1.100). Catalysed by 3-oxoacyl-[acyl-carrier protein] reductase: OHA34_01895, OHA34_06385, OHA34_06440, OHA34_06505, OHA34_06550, OHA34_12855, fabG, OHA34_32270, OHA34_33365.
Tetradecanoyl-[acp] + Malonyl-[acyl-carrier protein] <=> 3-Oxohexadecanoyl-[acp]. Tetradecanoyl-[acp] + Malonyl-[acyl-carrier protein] <=> 3-Oxohexadecanoyl-[acp] + CO2 + Acyl-carrier protein (R04968, EC 2.3.1.179). Catalysed by 3-oxoacyl-[acyl-carrier-protein] synthase II: fabF.
3-Oxohexadecanoyl-[acp] <=> (3R)-3-Hydroxypalmitoyl-[acyl-carrier protein]. (3R)-3-Hydroxypalmitoyl-[acyl-carrier protein] + NADP+ <=> 3-Oxohexadecanoyl-[acp] + NADPH + H+ (R04543, EC 1.1.1.100). Catalysed by 3-oxoacyl-[acyl-carrier protein] reductase: OHA34_01895, OHA34_06385, OHA34_06440, OHA34_06505, OHA34_06550, OHA34_12855, fabG, OHA34_32270, OHA34_33365.
(25R)-3alpha,7alpha,12alpha-Trihydroxy-5beta-cholestan-26-oyl-CoA <=> (25S)-3alpha,7alpha,12alpha-Trihydroxy-5beta-cholestan-26-oyl-CoA (R08734, EC 5.1.99.4). Catalysed by alpha-methylacyl-CoA racemase: OHA34_09960.
(25R)-3alpha,7alpha-Dihydroxy-5beta-cholestanoyl-CoA <=> (25S)-3alpha,7alpha-Dihydroxy-5beta-cholestanoyl-CoA (R08739, EC 5.1.99.4). Catalysed by alpha-methylacyl-CoA racemase: OHA34_09960.
Obtusifoliol <=> 4alpha-Methyl-5alpha-ergosta-8,14,24(28)-trien-3beta-ol. Obtusifoliol + 3 [Reduced NADPH---hemoprotein reductase] + 3 Oxygen <=> 4alpha-Methyl-5alpha-ergosta-8,14,24(28)-trien-3beta-ol + Formate + 3 [Oxidized NADPH---hemoprotein reductase] + 4 H2O (R05731, EC 1.14.14.154). Catalysed by sterol 14alpha-demethylase: OHA34_32910.
3-Oxopropanoate <=> 3-Hydroxypropanoate. 3-Hydroxypropanoate + NADP+ <=> 3-Oxopropanoate + NADPH + H+ (R09289, EC 1.1.1.-). Catalysed by 3-hydroxypropanoate dehydrogenase: OHA34_09810.
3-Hydroxypropionyl-CoA <=> Propenoyl-CoA. 3-Hydroxypropionyl-CoA <=> Propenoyl-CoA + H2O (R03045, EC 4.2.1.116, 4.2.1.17). Catalysed by enoyl-CoA hydratase: OHA34_09760, OHA34_31045, OHA34_32400; 3-hydroxypropionyl-coenzyme A dehydratase: OHA34_29380.
2-Methylfumaryl-CoA <=> 3-Methylfumaryl-CoA (R09283, EC 5.4.1.3). Catalysed by 2-methylfumaryl-CoA isomerase: OHA34_37775.
3-Methylfumaryl-CoA <=> (3S)-Citramalyl-CoA. 3-Methylfumaryl-CoA + H2O <=> (3S)-Citramalyl-CoA (R09282, EC 4.2.1.153). Catalysed by 3-methylfumaryl-CoA hydratase: OHA34_37780.
Lanosterol <=> 4,4-Dimethyl-5alpha-cholesta-8,14,24-trien-3beta-ol. Lanosterol + 3 [Reduced NADPH---hemoprotein reductase] + 3 Oxygen <=> 4,4-Dimethyl-5alpha-cholesta-8,14,24-trien-3beta-ol + Formate + 3 [Oxidized NADPH---hemoprotein reductase] + 4 H2O (R05640, EC 1.14.14.154). Catalysed by sterol 14alpha-demethylase: OHA34_32910.
Malonyl-CoA <=> 3,5,7,9,11,13,15-Heptaoxo-hexadecanoyl-[acp]. 8 Malonyl-CoA + Acyl-carrier protein <=> 3,5,7,9,11,13,15-Heptaoxo-hexadecanoyl-[acp] + 8 CO2 + 8 CoA (R09258, EC 2.3.1.-). Catalysed by minimal PKS ketosynthase (KS/KS alpha): OHA34_06345; minimal PKS chain-length factor (CLF/KS beta): OHA34_06340; minimal PKS acyl carrier protein: OHA34_06575.
3,5,7,9,11,13,15-Heptaoxo-hexadecanoyl-[acp] <=> 7,9,12-Octaketide intermediate 1 (R09259). Catalysed by minimal PKS ketosynthase (KS/KS alpha): OHA34_06345; minimal PKS chain-length factor (CLF/KS beta): OHA34_06340; minimal PKS acyl carrier protein: OHA34_06575.
7,9,12-Octaketide intermediate 3 <=> Octaketide bicyclic intermediate. 7,9,12-Octaketide intermediate 3 <=> Octaketide bicyclic intermediate + H2O (R09305, EC 4.-.-.-). Catalysed by cyclase: OHA34_08635.
